Glycolysis/gluconeogenesis in Campylobacter jejuni subsp jejuni 1997 11
Subsystem of AGORA2 Campylobacter jejuni subsp jejuni 1997 11, a genome-scale metabolic model of Campylobacter jejuni subsp jejuni 1997 11, version 2.01. It holds 18 reactions and 19 genes.

reaction | equation | compartment | EC | gene rule | PMID
ACS: Acetyl Coenzyme A Synthetase | Acetate + ATP + Coenzyme A → Acetyl-CoA + AMP + Diphosphate | cytosol | 6.2.1.1 | WP_002851288.1 or CJE23_RS07140 | -
ALCD2x: alcohol dehydrogenase (ethanol) | Ethanol + Nicotinamide adenine dinucleotide ⇌ Acetaldehyde + proton + Nicotinamide adenine dinucleotide - reduced | cytosol | 1.1.1.1, 1.1.1.71 | CJE23_RS07195 or CJE23_RS07195 | -
ENO: Enolase | D-Glycerate 2-phosphate ⇌ Water + Phosphoenolpyruvate | cytosol | 4.2.1.11 | 889225.3.426_3.peg | -
PYK: Pyruvate Kinase | ADP + proton + Phosphoenolpyruvate → ATP + Pyruvate | cytosol | 2.7.1.40 | 889225.3.354_36.peg | -
LDH_L: L-Lactate Dehydrogenase | L-lactate + Nicotinamide adenine dinucleotide ⇌ proton + Nicotinamide adenine dinucleotide - reduced + Pyruvate | cytosol | 1.1.1.27 | (WP_002855967.1 or CJE23_RS02950) or (WP_002855967.1 or CJE23_RS02950) | -
PPS: phosphoenolpyruvate synthase | ATP + Water + Pyruvate → AMP + 2 proton + Phosphoenolpyruvate + hydrogenphosphate | cytosol | 2.7.9.2 | CJE23_RS06835 | -
FBA: Fructose-Bisphosphate Aldolase | D-Fructose 1,6-bisphosphate ⇌ Dihydroxyacetone phosphate + Glyceraldehyde 3-phosphate | cytosol | 4.1.2.13 | 889225.3.1289_5.peg | -
TPI: Triose-Phosphate Isomerase | Dihydroxyacetone phosphate ⇌ Glyceraldehyde 3-phosphate | cytosol | 5.3.1.1 | 889225.3.266_45.peg | -
GAPD: Glyceraldehyde-3-Phosphate Dehydrogenase | Glyceraldehyde 3-phosphate + Nicotinamide adenine dinucleotide + hydrogenphosphate ⇌ 3-Phospho-D-glyceroyl phosphate + proton + Nicotinamide adenine dinucleotide - reduced | cytosol | 1.2.1.12, 1.2.1.59 | CJE23_RS06910 | -
DPGM: Diphosphoglyceromutase | 3-Phospho-D-glyceroyl phosphate ⇌ 2,3-bisphosphonato-D-glycerate(5-) + proton | cytosol | 5.4.2.4 | CJE23_RS06890 | -
PGK: Phosphoglycerate Kinase | 3-Phospho-D-glycerate + ATP ⇌ 3-Phospho-D-glyceroyl phosphate + ADP | cytosol | 2.7.2.3 | 889225.3.267_30.peg | -
FBP: Fructose-Bisphosphatase | D-Fructose 1,6-bisphosphate + Water → D-Fructose 6-phosphate + hydrogenphosphate | cytosol | 3.1.3.11 | 889225.3.875_8.peg | -
G6PI3: beta-D-Glucose 6-phosphate ketol-isomerase | beta-D-glucose 6-phosphate ⇌ D-Fructose 6-phosphate | cytosol | 5.3.1.9 | CJE23_RS07130 or WP_002855859.1 | -
PGI: Glucose-6-Phosphate Isomerase | D-Glucose 6-phosphate ⇌ D-Fructose 6-phosphate | cytosol | 5.3.1.9 | 889225.3.225_27.peg | -
PFK_2: Phosphofructokinase | ATP + D-Tagatose 6-phosphate → ADP + proton + D-Tagatose 1,6-biphosphate | cytosol | 2.7.1.11 | WP_002856609.1 | -
PGM: Phosphoglycerate Mutase | D-Glycerate 2-phosphate ⇌ 3-Phospho-D-glycerate | cytosol | 5.4.2.1, 5.4.2.11, 5.4.2.12 | 889225.3.568_34.peg | -
PGMT: Phosphoglucomutase | D-Glucose 1-phosphate ⇌ D-Glucose 6-phosphate | cytosol | 5.4.2.2, 5.4.2.5, 5.4.2.8 | CJE23_RS06890 | -
G6PI: alpha-D-Glucose 6-phosphate ketol-isomerase | D-Glucose 6-phosphate ⇌ beta-D-glucose 6-phosphate | cytosol | 5.3.1.9 | WP_002855859.1 or CJE23_RS07130 | -

Genes: WP_002851288.1, CJE23_RS07140, CJE23_RS07195, CJE23_RS06890, 889225.3.426_3.peg, 889225.3.1289_5.peg, 889225.3.875_8.peg, WP_002855859.1, CJE23_RS07130, CJE23_RS06910, WP_002855967.1, CJE23_RS02950, WP_002856609.1, 889225.3.225_27.peg, 889225.3.267_30.peg, 889225.3.568_34.peg, CJE23_RS06835, 889225.3.354_36.peg, 889225.3.266_45.peg